Methionine and cysteine metabolism in Clostridium sp HGF2
Subsystem of AGORA2 Clostridium sp HGF2, a genome-scale metabolic model of Clostridium sp HGF2, version 2.01. It holds 16 reactions and 21 genes.

1. Adenosylhomocysteinase (AHC), EC 3.3.1.1
   S-Adenosyl-L-homocysteine + H2O ⇌ Adenosine + L-homocysteine  (cytosol)
   Genes: HMPREF9406_RS07495

2. O-Acetyl-L-homoserine acetate-lyase (AHSERL3), EC 2.5.1.49
   O-Acetyl-L-homoserine + Reduced thioredoxin + thiosulfate(2-) ⇌ Acetate + H+ + L-homocysteine + Sulfite + Oxidized thioredoxin  (cytosol)
   Genes: HMPREF9406_RS03175 or HMPREF9406_RS03570

3. cysteine synthase (Thiosulfate) (CYSS3r), EC 2.5.1.47
   O-Acetyl-L-serine + Reduced thioredoxin + thiosulfate(2-) ⇌ Acetate + L-cysteine + H+ + Sulfite + Oxidized thioredoxin  (cytosol)
   Genes: HMPREF9406_RS03815 or HMPREF9406_RS05055

4. Cysteine Desulfhydrase (CYSDS), EC 4.4.1.1
   L-cysteine + H2O → Hydrogen sulfide + Ammonium + Pyruvate  (cytosol)
   Genes: HMPREF9406_RS09765 or HMPREF9406_RS03600

5. O-acetylhomoserine (thiol)-lyase (AHSERL2), EC 2.5.1.49
   O-Acetyl-L-homoserine + Hydrogen sulfide → Acetate + H+ + L-homocysteine  (cytosol)
   Genes: HMPREF9406_RS03175 or HMPREF9406_RS03570

6. 5-MethyltetrahydrofolateL-homocysteine S-methyltransferase (METSr), EC 2.1.1.13
   5-Methyltetrahydrofolate + L-homocysteine ⇌ H+ + L-methionine + 5,6,7,8-Tetrahydrofolate  (cytosol)
   Genes: (HMPREF9406_RS08685 or HMPREF9406_RS04865) or HMPREF9406_RS04870

7. Methionine Adenosyltransferase (METAT), EC 2.5.1.6
   ATP + H2O + L-methionine → S-Adenosyl-L-methionine + phosphate + Diphosphate  (cytosol)
   Genes: HMPREF9406_RS17365 or HMPREF9406_RS10740

8. L-methionine-S-oxide reductase, reversible (METSOXR1r), EC 1.8.4.13, 1.8.4.14
   L-Methionine Sulfoxide + Reduced thioredoxin ⇌ H2O + L-methionine + Oxidized thioredoxin  (cytosol)
   Genes: HMPREF9406_RS08430 or HMPREF9406_RS13055

9. cysteine synthase (CYSS), EC 2.5.1.47
   O-Acetyl-L-serine + Hydrogen sulfide → Acetate + L-cysteine + H+  (cytosol)
   Genes: HMPREF9406_RS05055 or HMPREF9406_RS03815

10. O-succinylhomoserine lyase (H2S), irreversible (SHSL2), EC 4.2.99.9
   Hydrogen sulfide + O-Succinyl-L-homoserine → H+ + L-homocysteine + Succinate  (cytosol)
   Genes: HMPREF9406_RS03175 or HMPREF9406_RS03570

11. S-adenosylhomocysteine nucleosidase reversible (AHCYSNS_r), EC 3.2.2.9
   S-Adenosyl-L-homocysteine + H2O ⇌ Adenine + S-Ribosyl-L-homocysteine  (cytosol)
   Genes: (HMPREF9406_RS18680 or HMPREF9406_RS08900 or HMPREF9406_RS05040) and (HMPREF9406_RS05040 or HMPREF9406_RS08900 or HMPREF9406_RS18680)

12. S-ribosylhomocysteine cleavage enzyme (RHCCE), EC 4.4.1.21
   S-Ribosyl-L-homocysteine → 4,5-dihydroxy-2,3-pentanedione + L-homocysteine  (cytosol)
   Genes: HMPREF9406_RS12785

13. cystathionine b-lyase (CYSTL), EC 4.4.1.8
   L-cystathionine + H2O → L-homocysteine + Ammonium + Pyruvate  (cytosol)
   Genes: HMPREF9406_RS03600 or HMPREF9406_RS09765

14. homoserine O-succinyltransferase (HSST), EC 2.3.1.46
   L-homoserine + Succinyl-CoA → CoA + O-Succinyl-L-homoserine  (cytosol)
   Genes: HMPREF9406_RS03170

15. Serine acetyltransferase (EC 2.3.1.30) (SERATi)
   Acetyl-CoA + L-serine → O-Acetyl-L-serine + CoA  (cytosol)
   Genes: HMPREF9406_RS03810

16. L-Serine Ammonia-Lyase Ec:4.3.1.17 (r0060)
   L-serine → Ammonium + Pyruvate  (cytosol)
   Genes: HMPREF9406_RS01050 and HMPREF9406_RS01050

Genes: HMPREF9406_RS07495, HMPREF9406_RS18680, HMPREF9406_RS08900, HMPREF9406_RS05040, HMPREF9406_RS03175, HMPREF9406_RS03570, HMPREF9406_RS09765, HMPREF9406_RS03600, HMPREF9406_RS05055, HMPREF9406_RS03815, HMPREF9406_RS03170, HMPREF9406_RS17365, HMPREF9406_RS10740, HMPREF9406_RS08430, HMPREF9406_RS13055, HMPREF9406_RS08685, HMPREF9406_RS04865, HMPREF9406_RS04870, HMPREF9406_RS12785, HMPREF9406_RS03810, HMPREF9406_RS01050